Cardiolipin Biosynthesis CL(20:2(11Z,14Z)/20:3(11Z,14Z,17Z)/14:0/22:5(7Z,10Z,13Z,16Z,19Z)) (SMP0332818)

Organism: Mus musculus
Category: Metabolite Pathway / Metabolic

Summary
Cardiolipin (CL) is an important component of the inner mitochondrial membrane where it constitutes about 20% of the total lipid composition. It is essential for the optimal function of numerous enzymes that are involved in mitochondrial energy metabolism (Wikipedia). Cardiolipin biosynthesis occurs mainly in the mitochondria, but there also exists an alternative synthesis route for CDP-diacylglycerol that takes place in the endoplasmic reticulum. This second route may supplement this pathway. All membrane-localized enzymes are coloured dark green in the image. First, dihydroxyacetone phosphate (or glycerone phosphate) from glycolysis is used by the cytosolic enzyme glycerol-3-phosphate dehydrogenase [NAD(+)] to synthesize sn-glycerol 3-phosphate. Second, the mitochondrial outer membrane enzyme glycerol-3-phosphate acyltransferase esterifies an acyl-group to the sn-1 position of sn-glycerol 3-phosphate to form 1-acyl-sn-glycerol 3-phosphate (lysophosphatidic acid or LPA). Third, the enzyme 1-acyl-sn-glycerol-3-phosphate acyltransferase converts LPA into phosphatidic acid (PA or 1,2-diacyl-sn-glycerol 3-phosphate) by esterifying an acyl-group to the sn-2 position of the glycerol backbone. PA is then transferred to the inner mitochondrial membrane to continue cardiolipin synthesis. Fourth, magnesium-dependent phosphatidate cytidylyltransferase catalyzes the conversion of PA into CDP-diacylglycerol. Fifth, CDP-diacylglycerol--glycerol-3-phosphate 3-phosphatidyltransferase synthesizes phosphatidylglycerophosphate (PGP). Sixth, phosphatidylglycerophosphatase and protein-tyrosine phosphatase dephosphorylates PGP to form phosphatidylglycerol (PG). Last, cardiolipin synthase catalyzes the synthesis of cardiolipin by transferring a phosphatidyl group from a second CDP-diacylglycerol to PG. It requires a divalent metal cation cofactor.

References
PMID 3027100, PMID 3755721, PMID 3015943, PMID 1721057, PMID 16682971, PMID 16141072